Cardiolipin Biosynthesis CL(a-13:0/i-12:0/i-16:0/a-17:0) (SMP0045439, PW046345)

Organism: Homo sapiens
Category: Disease

Summary
Cardiolipin (CL) is an important component of the inner mitochondrial membrane where it constitutes about 20% of the total lipid composition. It is essential for the optimal function of numerous enzymes that are involved in mitochondrial energy metabolism. (Wikipedia) Cardiolipin biosynthesis occurs mainly in the mitochondria, but there also exists an alternative synthesis route for CDP-diacylglycerol that takes place in the endoplasmic reticulum. This second route may supplement this pathway. All membrane-localized enzymes are coloured dark green in the image. First, dihydroxyacetone phosphate (or glycerone phosphate) from glycolysis is used by the cytosolic enzyme glycerol-3-phosphate dehydrogenase [NAD(+)] to synthesize sn-glycerol 3-phosphate. Second, the mitochondrial outer membrane enzyme glycerol-3-phosphate acyltransferase esterifies an acyl-group to the sn-1 position of sn-glycerol 3-phosphate to form 1-acyl-sn-glycerol 3-phosphate (lysophosphatidic acid or LPA). Third, the enzyme 1-acyl-sn-glycerol-3-phosphate acyltransferase converts LPA into phosphatidic acid (PA or 1,2-diacyl-sn-glycerol 3-phosphate) by esterifying an acyl-group to the sn-2 position of the glycerol backbone. PA is then transferred to the inner mitochondrial membrane to continue cardiolipin synthesis. Fourth, magnesium-dependent phosphatidate cytidylyltransferase catalyzes the conversion of PA into CDP-diacylglycerol. Fifth, CDP-diacylglycerol--glycerol-3-phosphate 3-phosphatidyltransferase synthesizes phosphatidylglycerophosphate (PGP). Sixth, phosphatidylglycerophosphatase and protein-tyrosine phosphatase dephosphorylates PGP to form phosphatidylglycerol (PG). Last, cardiolipin synthase catalyzes the synthesis of cardiolipin by transferring a phosphatidyl group from a second CDP-diacylglycerol to PG. It requires a divalent metal cation cofactor. Newly synthesized cardiolipins undergo remodeling, a process carried out by the enzyme tafazzin. A mutated tafazzin gene disrupts this post-synthetic remodeling and causes Barth syndrome (BTHS), an X-linked human disease (PMID: 16973164). BTHS patients seem to lack acyl specificity and consequently, many potential cardiolipin species can exist (PMID: 16226238).

Proteins
Phosphatidate cytidylyltransferase 2 (CDS2, O95674); Cardiolipin synthase (CRLS1, Q9UJA2); CDP-diacylglycerol--glycerol-3-phosphate 3-phosphatidyltransferase, mitochondrial (PGS1, Q32NB8); Glycerol-3-phosphate acyltransferase 1, mitochondrial (GPAM, Q9HCL2); Glycerol-3-phosphate dehydrogenase [NAD(+)], cytoplasmic (GPD1, P21695); Phosphatidylglycerophosphatase and protein-tyrosine phosphatase 1 (PTPMT1, Q8WUK0); 1-acyl-sn-glycerol-3-phosphate acyltransferase epsilon (AGPAT5, Q9NUQ2)

Metabolites
Anteisotridecanoyl-CoA; CDP-DG(a-13:0/i-12:0); CDP-DG(i-16:0/a-17:0); CL(a-13:0/i-12:0/i-16:0/a-17:0); Coenzyme A; Cytidine monophosphate; Cytidine triphosphate; Dihydroxyacetone phosphate; Glycerol 3-phosphate; Hydrogen Ion; Isododecanoyl-CoA; LPA(a-13:0/0:0); NAD; NADH; PA(a-13:0/i-12:0); PG(a-13:0/i-12:0); PGP(a-13:0/i-12:0); Phosphate; Pyrophosphate; Water

Steps
1. NADH + Dihydroxyacetone phosphate + Hydrogen Ion => NAD + Glycerol 3-phosphate; catalyst: Glycerol-3-phosphate dehydrogenase [NAD(+)], cytoplasmic (GPD1)
2. Anteisotridecanoyl-CoA + Glycerol 3-phosphate => Coenzyme A + LPA(a-13:0/0:0); catalyst: Glycerol-3-phosphate acyltransferase 1, mitochondrial (GPAM)
3. Isododecanoyl-CoA + LPA(a-13:0/0:0) => Coenzyme A + PA(a-13:0/i-12:0); catalyst: 1-acyl-sn-glycerol-3-phosphate acyltransferase epsilon (AGPAT5)
4. PA(a-13:0/i-12:0) + Cytidine triphosphate => CDP-DG(a-13:0/i-12:0) + Pyrophosphate; catalyst: Phosphatidate cytidylyltransferase 2 (CDS2); EC 2.7.7.41
5. CDP-DG(a-13:0/i-12:0) + Glycerol 3-phosphate => Cytidine monophosphate + PGP(a-13:0/i-12:0); catalyst: CDP-diacylglycerol--glycerol-3-phosphate 3-phosphatidyltransferase, mitochondrial (PGS1); EC 2.7.8.5
6. Water + PGP(a-13:0/i-12:0) => PG(a-13:0/i-12:0) + Phosphate; catalyst: Phosphatidylglycerophosphatase and protein-tyrosine phosphatase 1 (PTPMT1)
7. PG(a-13:0/i-12:0) + CDP-DG(i-16:0/a-17:0) => Cytidine monophosphate + CL(a-13:0/i-12:0/i-16:0/a-17:0); catalyst: Cardiolipin synthase (CRLS1)

Linked pathways
Glycolysis via Dihydroxyacetone phosphate

References
PMID 16678169, PMID 21173190, PMID 22409430, PMID 18238778, PMID 16460752, PMID 24549054, PMID 7772607, PMID 14702039, PMID 17974005